Reactions with no subsystem in an organism or community that the file does not name
Subsystem of SRR9205683.asm1 (Gibbons-Lab/2021_microbiome_course_data), a genome-scale metabolic model of an organism or community that the file does not name. It holds 44 reactions and 31 genes.

reaction | equation | compartment | EC | gene rule | PMID
Aryl alcohol dehydrogenase | Nicotinamide adenine dinucleotide - reduced + Phenylacetaldehyde <=> Nicotinamide adenine dinucleotide + Phenylethyl alcohol | cytosol | - | k141_58_120 | -
Phosphoadenylyl selenate reductase  thioredoxin | 3'-Phosphoadenylylselenate + Reduced thioredoxin => 2 H+ + Adenosine 3',5'-bisphosphate + Selenite + Oxidized thioredoxin | cytosol | - | k141_29_71 or k141_86_147 | -
Phosphomethylpyrimidine synthase | 5-amino-1-(5-phospho-D-ribosyl)imidazole + S-Adenosyl-L-methionine => 4-Amino-2-methyl-5-phosphomethylpyrimidine + Carbon monoxide + 5'-Deoxyadenosine + Formate + H+ + L-Methionine | cytosol | - | k141_49_13 | -
4-amino-5-hydroxymethyl-2-methylpyrimidine 5-phosphotransferase (ATP) | 4-Amino-2-methyl-5-phosphomethylpyrimidine + ATP => 2-Methyl-4-amino-5-hydroxymethylpyrimidine diphosphate + ADP + H+ | cytosol | - | - | -
Biomass reaction | 0.000223 10-Formyltetrahydrofolate + 0.513689 L-Alanine + 0.000223 S-Adenosyl-L-methionine + 0.295792 L-Arginine + 0.241055 L-Asparagine + 0.241055 L-Aspartate + 54.1248 ATP + 0.005205 Calcium + 0.005205 Chloride + 0.000576 Coenzyme A + 0.0001 Co2+ + 0.133508 CTP + 0.000709 Copper + 0.09158 L-Cysteine + 0.026166 DATP + 0.027017 DCTP + 0.027017 DGTP + 0.026166 DTTP + 0.000223 Flavin adenine dinucleotide oxidized + 0.006715 Fe2+ + 0.007808 Iron (Fe3+) + 0.26316 L-Glutamine + 0.26316 L-Glutamate + 0.612638 Glycine + 0.215096 GTP + 48.6015 H2O + 0.094738 L-Histidine + 0.290529 L-Isoleucine + 0.195193 Potassium + 0.450531 L-Leucine + 0.343161 L-Lysine + 0.153686 L-Methionine + 0.008675 Magnesium + 0.000223 5,10-Methylenetetrahydrofolate + 0.000691 Manganese + 0.0001 Menaquinol 8 + 0.001831 Nicotinamide adenine dinucleotide + 0.000447 Nicotinamide adenine dinucleotide phosphate + 0.185265 L-Phenylalanine + 0.221055 L-Proline + 0.000223 Pyridoxal 5'-phosphate + 0.000223 Riboflavin C17H20N4O6 + 0.215792 L-Serine + 0.004338 Sulfate + 0.000223 5,6,7,8-Tetrahydrofolate + 0.000223 Thiamine diphosphate + 0.253687 L-Threonine + 0.056843 L-Tryptophan + 0.137896 L-Tyrosine + 0.1 Undecaprenyl-diphospho-N-acetylmuramoyl-(N-acetylglucosamine)-L-ala-D-glu-meso-2,6-diaminopimeloyl-D-ala-D-ala + 0.144104 UTP + 0.423162 L-Valine + 0.000341 Zinc => 53.95 ADP + 53.95 H+ + 53.9457 Phosphate + 0.773903 Diphosphate | cytosol | - | - | -
Anthranilate synthase (NH3) | Chorismate + Ammonia => Anthranilate + H2O + Pyruvate | cytosol | - | k141_88_58 and k141_88_59 | -
Pyruvate acetaldehydetransferase (decarboxylating) | 2 H+ + Pyruvate + Thiamine diphosphate => 2-(alpha-Hydroxyethyl)thiamine diphosphate + CO2 | cytosol | - | k141_23_112 | -
2-aceto-2-hydroxybutanoate synthase | 2-(alpha-Hydroxyethyl)thiamine diphosphate + 2-Oxobutanoate => (S)-2-Aceto-2-hydroxybutanoate + H+ + Thiamine diphosphate | cytosol | - | k141_23_112 | -
PDC | 2-(alpha-Hydroxyethyl)thiamine diphosphate <=> Acetaldehyde + Thiamine diphosphate | cytosol | - | - | -
Acetolactate synthase | 2-(alpha-Hydroxyethyl)thiamine diphosphate + Pyruvate => (S)-2-Acetolactate + H+ + Thiamine diphosphate | cytosol | - | k141_23_112 | -
L-alanine dehydrogenase | 2 H+ + Nicotinamide adenine dinucleotide - reduced + Ammonia + Pyruvate => L-Alanine + H2O + Nicotinamide adenine dinucleotide | cytosol | - | k141_20_87 | -
L-aspartate oxidase (deaminating; oxaloacetate) | L-Aspartate + H2O + O2 => Hydrogen peroxide + H+ + Ammonia + Oxaloacetate | cytosol | - | k141_73_92 | -
Catalase  periplasm | 2 Hydrogen peroxide => 2 H2O + O2 | periplasm | - | k141_29_200 | -
CTP synthase (NH3) | ATP + Ammonia + UTP => ADP + CTP + H+ + Phosphate | cytosol | - | k141_0_67 | -
FGFT | N2-Formyl-N1-(5-phospho-D-ribosyl)glycinamide + 2 H+ + 5,6,7,8-Tetrahydrofolate => N1-(5-Phospho-D-ribosyl)glycinamide + H2O + 5,10-Methenyltetrahydrofolate | cytosol | - | k141_57_139 or k141_74_6 | -
Flavodoxin reductase (NADPH) | Flavodoxin (oxidized) - obsolete + H+ + Nicotinamide adenine dinucleotide phosphate - reduced => Flavodoxin (reduced) - obsolete + Nicotinamide adenine dinucleotide phosphate | cytosol | 1.19.1.1 | k141_89_70 | -
Aldose 1 epimerase | D-Galactose <=> Alpha D galactose | cytosol | - | k141_29_3 | -
Galactokinase | Alpha D galactose + ATP => ADP + Alpha-D-Galactose 1-phosphate + H+ | cytosol | - | k141_29_5 | -
Glutamine synthetase | ATP + L-Glutamate + Ammonia => ADP + L-Glutamine + Phosphate | cytosol | - | k141_16_94 or k141_67_58 | -
Glutamyl tRNA synthetase | ATP + L-Glutamate + TRNA (Glu) => AMP + L-Glutamyl-tRNA(Glu) + Diphosphate | cytosol | - | k141_37_91 | -
Histidinol dehydrogenase | L-Histidinol + Nicotinamide adenine dinucleotide => 2 H+ + L-Histidinal + Nicotinamide adenine dinucleotide - reduced | cytosol | - | k141_29_79 | -
Histidinal dehydrogenase | H2O + L-Histidinal + Nicotinamide adenine dinucleotide => H+ + L-Histidine + Nicotinamide adenine dinucleotide - reduced | cytosol | - | k141_29_79 | -
Hydroxymethylbilane synthase | H2O + 4 Porphobilinogen => 4 H+ + Hydroxymethylbilane + 4 Ammonia | cytosol | - | - | -
2C-methyl-D-erythritol 2,4 cyclodiphosphate dehydratase (FRDX) | 2-C-methyl-D-erythritol 2,4-cyclodiphosphate + 2 Reduced ferredoxin + H+ => 2 Oxidized ferredoxin + 1-hydroxy-2-methyl-2-(E)-butenyl 4-diphosphate + H2O | cytosol | - | k141_70_224 | -
NADH peroxidase | Hydrogen peroxide + H+ + Nicotinamide adenine dinucleotide - reduced => 2 H2O + Nicotinamide adenine dinucleotide | cytosol | 1.11.1.1 | k141_62_62 or (k141_70_204 and k141_70_205) | -
NADH oxidase | H+ + Nicotinamide adenine dinucleotide - reduced + O2 => Hydrogen peroxide + Nicotinamide adenine dinucleotide | cytosol | 1.6.3.1, 1.6.3.3 | k141_62_62 | -
Naphthoate synthase a | H+ + O-Succinylbenzoyl-CoA => 1,4-Dihydroxy-2-naphthoyl-CoA + H2O | cytosol | - | k141_29_170 | -
Naphthoate synthase b | 1,4-Dihydroxy-2-naphthoyl-CoA + H2O => Coenzyme A + 1,4-Dihydroxy-2-naphthoate + H+ | cytosol | - | - | -
Pyrodoxine-5-phosphate synthase a | Nicotinamide adenine dinucleotide + O-Phospho-4-hydroxy-L-threonine => 2-Amino-3-oxo-4-phosphonooxybutyrate + H+ + Nicotinamide adenine dinucleotide - reduced | cytosol | - | k141_85_28 | -
Pyrodoxine-5-phosphate synthase b | 2-Amino-3-oxo-4-phosphonooxybutyrate + H+ => 3-Amino-2-oxopropyl phosphate + CO2 | cytosol | - | - | -
Pyrodoxine-5-phosphate synthase c | 3-Amino-2-oxopropyl phosphate + 1-deoxy-D-xylulose 5-phosphate <=> 2 H2O + H+ + Pyridoxine 5'-phosphate + Phosphate | cytosol | - | k141_41_2 | -
Tryptophan synthase | C'-(3-Indolyl)-glycerol 3-phosphate => Glyceraldehyde 3-phosphate + Indole | cytosol | - | k141_88_57 and k141_88_63 | -
Tryptophan synthase | Indole + L-Serine <=> H2O + L-Tryptophan | cytosol | - | k141_88_57 and k141_88_63 | -
Aromatic amino acid aminotransferase phenylalanine | Indolepyruvate + L-Phenylalanine <=> Phenylpyruvate + L-Tryptophan | cytosol | - | k141_62_45 | -
Aromatic amino acid aminotransferase phenylalanine | 4-Methyl-2-oxopentanoate + L-Phenylalanine <=> L-Leucine + Phenylpyruvate | cytosol | - | k141_62_45 | -
Aromatic amino acid aminotransferase tryptophan | 4-Methyl-2-oxopentanoate + L-Tryptophan <=> Indolepyruvate + L-Leucine | cytosol | - | k141_62_45 | -
Aromatic amino acid aminotransferase tryptophan | (S)-3-Methyl-2-oxopentanoate + L-Tryptophan <=> L-Isoleucine + Indolepyruvate | cytosol | - | k141_62_45 | -
Aromatic amino acid aminotransferase phenylalanine | (S)-3-Methyl-2-oxopentanoate + L-Phenylalanine <=> L-Isoleucine + Phenylpyruvate | cytosol | - | k141_62_45 | -
Aromatic amino acid aminotransferase tyrosine | (S)-3-Methyl-2-oxopentanoate + L-Tyrosine <=> 3-(4-Hydroxyphenyl)pyruvate + L-Isoleucine | cytosol | - | k141_62_45 | -
Aromatic amino acid aminotransferase tyrosine | 4-Methyl-2-oxopentanoate + L-Tyrosine <=> 3-(4-Hydroxyphenyl)pyruvate + L-Leucine | cytosol | - | k141_62_45 | -
Aromatic amino acid aminotransferase tyrosine | Phenylpyruvate + L-Tyrosine <=> 3-(4-Hydroxyphenyl)pyruvate + L-Phenylalanine | cytosol | - | k141_62_45 | -
Aromatic amino acid aminotransferase tyrosine | Indolepyruvate + L-Tyrosine <=> 3-(4-Hydroxyphenyl)pyruvate + L-Tryptophan | cytosol | - | k141_62_45 | -
Glycine oxidoreductase (NADH) | Glyoxylate + 2 H+ + Nicotinamide adenine dinucleotide - reduced + Ammonia => Glycine + H2O + Nicotinamide adenine dinucleotide | cytosol | - | k141_20_87 | -
Glycine oxidase | Glycine + H2O + O2 => Glyoxylate + Hydrogen peroxide + H+ + Ammonia | cytosol | - | k141_49_14 | -